One subsystem of Model Exported from COBRA Toolbox (emilpaulitz/PCM), a genome-scale metabolic model of an organism or community that the file does not name: 6 reactions and 3 genes.

reaction | equation | compartment | EC | gene rule | PMID
pyruvate:pyruvate acetaldehydetransferase (decarboxylating); | 2 Pyruvate + H+, proton => 2-Acetolactate + CO2, carbon dioxide | chloroplast | 2.2.1.6 | ATKyr_1_3G43920 | -
(2R,3S)-3-methylmalate:NAD+ oxidoreductase | NADH + 2 H+, proton + 2-Oxobutanoate + CO2, carbon dioxide => D-erythro-3-Methylmalate + NAD+ | chloroplast | - | ATKyr_1_1G72720 | -
(2R,3S)-3-methylmalate:NAD+ oxidoreductase (reversible) | D-erythro-3-Methylmalate + NAD+ => NADH + 2 H+, proton + 2-Oxobutanoate + CO2, carbon dioxide | chloroplast | - | ATKyr_1_1G72720 | -
rxn05109 | H2O, water + Pyruvate + [FA0705] CoA 2:0 [Acetyl coenzyme A] + H+, proton => (R)-2-Methylmalate + CoA | chloroplast | - | - | -
(R)-2-methylmalate hydro-lyase (2-methylmaleate-forming) | (R)-2-Methylmalate => H2O, water + 2-Methylmaleate | chloroplast | - | ATKyr_1_4G20580 | -
2-methylmaleate hydratase; | H2O, water + 2-Methylmaleate => D-erythro-3-Methylmalate | chloroplast | - | ATKyr_1_4G20580 | -

Subsystem: C5-Branched dibasic acid metabolism